Amino sugar and nucleotide sugar metabolism in [Clostridium] sp. CAG:307 (metagenomic species pangenome msp_0527)
Subsystem of Gut microbiome atlas model msp_0527, a genome-scale metabolic model of [Clostridium] sp. CAG:307 (metagenomic species pangenome msp_0527). It holds 17 reactions.
The model file names no subsystems; reactions are grouped by the subsystem or pathway that their identifiers have in BiGG, VMH, KEGG or MetaCyc, so a group may be only a fragment of its pathway.

reaction | equation | compartment | EC | gene rule | PMID
rxn00016: Hexosaminidase | H2O + Chitobiose => 2 N-Acetyl-D-glucosamine | cytosol | 3.2.1.52 | - | -
rxn00827: CTP:N-acylneuraminate cytidylyltransferase | CTP + Neu5Ac => PPi + CMP-N-acetylneuraminate | cytosol | 2.7.7.43 | - | -
rxn01485: D-Glucosamine 1-phosphate 1,6-phosphomutase | D-Glucosamine1-phosphate <=> D-Glucosamine phosphate | cytosol | 5.4.2.10, 5.4.2.2 | - | -
rxn00552: D-Glucosamine-6-phosphate ketol-isomerase(deaminating) | H2O + D-Glucosamine phosphate <=> NH3 + D-fructose-6-phosphate | cytosol | 3.5.99.6 | - | -
rxn01750: CDPglucose 4,6-hydro-lyase | CDP-glucose => H2O + CDP-4-dehydro-6-deoxy-D-glucose | cytosol | 4.2.1.45 | - | -
rxn02432: CDP-4-dehydro-3,6-dideoxy-D-glucose:NAD+ 3-oxydoreductase | NADH + H+ + CDP-4-dehydro-6-deoxy-D-glucose => H2O + NAD + CDP-4-dehydro-3,6-dideoxy-D-glucose | cytosol | 1.17.1.1 | - | -
rxn02433: CDP-4-dehydro-3,6-dideoxy-D-glucose:NADP+ 3-oxydoreductase | NADPH + H+ + CDP-4-dehydro-6-deoxy-D-glucose => H2O + NADP + CDP-4-dehydro-3,6-dideoxy-D-glucose | cytosol | 1.17.1.1 | - | -
rxn02943: CTP:N-acylneuraminate cytidylyltransferase | CTP + NeuNGc => PPi + CMP-NeuNGc | cytosol | 2.7.7.43 | - | -
rxn03638: Acetyl-CoA:D-glucosamine-1-phosphate N-acetyltransferase | Acetyl-CoA + D-Glucosamine1-phosphate => CoA + H+ + N-Acetyl-D-glucosamine1-phosphate | cytosol | 2.3.1.157, 2.3.1.4 | - | -
rxn00293: UTP:N-acetyl-alpha-D-glucosamine-1-phosphate uridylyltransferase | UTP + N-Acetyl-D-glucosamine1-phosphate <=> PPi + UDP-N-acetylglucosamine | cytosol | 2.7.7.23 | - | -
rxn00297: UDP-N-acetyl-D-glucosamine 2-epimerase | UDP-N-acetylglucosamine <=> UDP-N-acetyl-D-mannosamine | cytosol | 5.1.3.14 | - | -
rxn01953 | H2O + UDP-N-acetyl-D-mannosamine => UDP + N-Acetyl-D-mannosamine | cytosol | 3.1.4.-, 5.1.3.14 | - | -
rxn00461: Phosphoenolpyruvate:UDP-N-acetyl-D-glucosamine | UDP-N-acetylglucosamine + Phosphoenolpyruvate <=> Phosphate + H+ + UDP-N-acetylglucosamine enolpyruvate | cytosol | 2.5.1.7 | - | -
rxn02284: UDP-N-acetylmuramate:NADP+ oxidoreductase | NADH + H+ + UDP-N-acetylglucosamine enolpyruvate => NAD + UDP-MurNAc | cytosol | 1.1.1.158 | - | -
rxn02285: UDP-N-acetylmuramate:NADP+ oxidoreductase | NADPH + H+ + UDP-N-acetylglucosamine enolpyruvate => NADP + UDP-MurNAc | cytosol | 1.1.1.158 | - | -
rxn08044: N-acetylmuramate 6-phosphate hydrolase | H2O + MurNAc 6-phosphate => D-Lactate + N-Acetyl-D-glucosamine 6-phosphate | cytosol | 4.2.1.126 | - | -
rxn01484: N-Acetyl-D-glucosamine-6-phosphate amidohydrolase | H2O + N-Acetyl-D-glucosamine 6-phosphate => Acetate + D-Glucosamine phosphate | cytosol | 3.5.1.25 | - | -